Membrane bioenergetics in an organism or community that the file does not name
Subsystem of SRR9205708.asm1 (Gibbons-Lab/2021_microbiome_course_data), a genome-scale metabolic model of an organism or community that the file does not name. It holds 3 reactions and 3 genes.
The model file names no subsystems; reactions are grouped by the subsystem or pathway that their identifiers have in BiGG, VMH, KEGG or MetaCyc, so a group may be only a fragment of its pathway.

1. Menaquinol oxidase  71 protons (CYTB_B2)
   2 H+ [cytosol] + Menaquinol 7 [cytosol] + 0.5 O2 [cytosol] => H2O [cytosol] + 2 H+ [extracellular space] + Menaquinone 7 [cytosol]
   Genes: k141_133_43

2. FMN reductase  NADPH dependent (FMNRy)
   FMN C17H19N4O9P + H+ + NADPH => Flavin mononucleotide reduced C17H21N4O9P + NADP+  (cytosol)
   Genes: k141_155_7

3. Nitrate reductase (NTR3B)
   2 H+ [cytosol] + Menaquinol 7 [cytosol] + Nitrate [cytosol] => H2O [cytosol] + 2 H+ [extracellular space] + Menaquinone 7 [cytosol] + Nitrite [cytosol]
   Genes: k141_80_6

Genes: k141_133_43, k141_155_7, k141_80_6